KBase model GCF_001308145.2, a genome-scale metabolic model of Weissella cibaria: subsystems with one or two reactions
The model file names no subsystems; reactions are grouped by the subsystem or pathway that their identifiers have in BiGG, VMH, KEGG or MetaCyc, so a group may be only a fragment of its pathway.

1. S-ribosylhomocysteine lyase, EC 4.4.1.21
   S-Ribosylhomocysteine → Homocysteine + 4-5-dihydroxy-2-3-pentanedione  (cytosol)
   Genes: AO080_RS03935
Subsystem: S-adenosyl-L-methionine cycle I

1. diphosphate phosphohydrolase, EC 3.6.1.1
   H2O + PPi → 2 Phosphate + H+  (cytosol)
   Genes: AO080_RS07850
Subsystem: (aminomethyl)phosphonate degradation

1. D-erythrose 4-phosphate:NAD+ oxidoreductase, EC 1.2.1.72
   H2O + NAD + D-Erythrose4-phosphate → NADH + 2 H+ + 4-Phosphoerythronate  (cytosol)
   Genes: AO080_RS10215
2. Pyridoxal 5-phosphate synthase
   L-Glutamine + Glyceraldehyde3-phosphate + D-Ribulose5-phosphate → 3 H2O + Phosphate + Pyridoxal phosphate + L-Glutamate + H+  (cytosol)
Subsystem: Vitamin B6 metabolism

1. ATP:acetate phosphotransferase, EC 2.7.2.1, 2.7.2.15
   ATP + Acetate ⇌ ADP + Acetylphosphate  (cytosol)
   Genes: AO080_RS05805 and AO080_RS08585
2. acetyl-CoA:phosphate acetyltransferase, EC 2.3.1.8
   Phosphate + Acetyl-CoA ⇌ CoA + Acetylphosphate  (cytosol)
   Genes: AO080_RS10470
Subsystem: Taurine and hypotaurine metabolism

1. 1D-myo-Inositol 1-phosphate phosphohydrolase, EC 3.1.3.25
   H2O + Inositol 1-phosphate → Phosphate + L-Inositol  (cytosol)
   Genes: AO080_RS07940
2. 1D-myo-Inositol 4-phosphate phosphohydrolase, EC 3.1.3.25
   H2O + Inositol 4-phosphate → Phosphate + L-Inositol  (cytosol)
   Genes: AO080_RS07940
Subsystem: Inositol phosphate metabolism

1. dihydroorotic acid (menaquinone-8), EC 1.3.3.1
   S-Dihydroorotate + Menaquinone 8 → Orotate + Menaquinol 8  (cytosol)
   Genes: AO080_RS10390
Subsystem: Purine and Pyrimidine Biosynthesis

1. ATP:D-fructose-1-phosphate 6-phosphotransferase, EC 2.7.1.56
   ATP + D-fructose-1-phosphate ⇌ ADP + H+ + D-fructose-1,6-bisphosphate  (cytosol)
   Genes: AO080_RS08365
2. D-Glucitol:NAD+ 2-oxidoreductase, EC 1.1.1.124, 1.1.1.138, 1.1.1.14
   NAD + Sorbitol ⇌ NADH + H+ + D-Fructose  (cytosol)
   Genes: AO080_RS12015
Subsystem: Fructose and mannose metabolism

1. rxn04713, EC 2.8.3.-
   Succinyl-CoA + Naphthyl-2-methyl-succinic acid ⇌ Succinate + Naphthyl-2-methyl-succinyl-CoA  (cytosol)
   Genes: AO080_RS02560
Subsystem: Naphthalene degradation

1. NMN permease
   Nicotinamide ribonucleotide [extracellular space] ⇌ Nicotinamide ribonucleotide [cytosol]
   Genes: AO080_RS07170
Subsystem: Transport, Outer Membrane Porin

1. glycerol transport in/out via diffusion reversible
   Glycerol [cytosol] ⇌ Glycerol [extracellular space]
   Genes: AO080_RS06365
Subsystem: glycerol degradation I

1. trans-hexaprenyltranstransferase, EC 2.5.1.-, 2.5.1.30
   Isopentenyldiphosphate + all-trans-Hexaprenyl diphosphate → PPi + H+ + all-trans-Heptaprenyl diphosphate  (cytosol)
   Genes: AO080_RS03680
Subsystem: Teichoic acid biosynthesis

1. acyl-CoA:sn-glycerol-3-phosphate 1-O-acyltransferase, EC 2.3.1.15
   Glycerol-3-phosphate + strcoa → CoA + 1-octadecanoyl-sn-glycerol 3-phosphate  (cytosol)
   Genes: AO080_RS07845 and AO080_RS05890
Subsystem: superpathway of phospholipid biosynthesis I (bacteria)

1. Undecaprenyl-diphospho-N-acetylmuramoyl-(N-acetylglucosamine)-, EC 6.3.1.2
   ATP + NH3 + Undecaprenyl-diphospho-N-acetylmuramoyl-(N-acetylglucosamine)-L-alanyl-D-glutamyl-L-lysyl-D-alanyl-D-alanine → ADP + Phosphate + H+ + Undecaprenyl-diphospho-N-acetylmuramoyl-(N-acetylglucosamine)-L-alanyl-D-glutaminyl-L-lysyl-D-alanyl-D-alanine  (cytosol)
   Genes: AO080_RS04530
Subsystem: Peptidoglycan Metabolism

1. acetyl-CoA:acetoacetyl-CoA C-acetyltransferase (thioester-hydrolysing, carboxymethyl-forming), EC 2.3.3.10, 4.1.3.5
   H2O + Acetyl-CoA + Acetoacetyl-CoA → CoA + H+ + HMG-CoA  (cytosol)
   Genes: AO080_RS06470
Subsystem: Synthesis and degradation of ketone bodies

1. D-glucose transport in via proton symport
   D-Glucose [extracellular space] + H+ [extracellular space] ⇌ D-Glucose [cytosol] + H+ [cytosol]
   Genes: AO080_RS11030
Subsystem: 1,3-propanediol biosynthesis (engineered)

1. GTP 7,8-8,9-dihydrolase, EC 3.5.4.16
   H2O + GTP → Formate + H+ + 7,8-Dihydroneopterin 3'-triphosphate  (cytosol)
   Genes: AO080_RS11150
2. 1,4-dihydroxy-2-naphthoate octaprenyltransferase, EC 2.5.1.74
   1-4-Dihydroxy-2-naphthoate + Farnesylfarnesylgeraniol → CO2 + PPi + 2-Demethylmenaquinol 8  (cytosol)
Subsystem: superpathway of chorismate metabolism

1. 6-Amino-2-oxohexanoate cyclation
   2-Oxo-6-aminocaproate → H2O + H+ + delta1-Piperideine-2-carboxylate  (cytosol)
Subsystem: Lysine degradation

1. 1D-myo-Inositol 3-phosphate phosphohydrolase, EC 3.1.3.25
   H2O + Inositol 3-phosphate → Phosphate + L-Inositol  (cytosol)
   Genes: AO080_RS07940
2. ATP:D-glucose 6-phosphotransferase, EC 2.7.1.1, 2.7.1.2
   ATP + D-Glucose ⇌ ADP + H+ + D-glucose-6-phosphate  (cytosol)
   Genes: AO080_RS04480
Subsystem: Streptomycin biosynthesis

1. fumarate reductase, EC 1.3.99.1
   Fumarate + Menaquinol 8 ⇌ Succinate + Menaquinone 8  (cytosol)
   Genes: AO080_RS03895
2. fumarate reductase, EC 1.3.99.1
   Fumarate + 2-Demethylmenaquinol 8 ⇌ Succinate + 2-Demethylmenaquinone 8  (cytosol)
   Genes: AO080_RS03895
Subsystem: Citric Acid Cycle

1. Farnesyl diphosphate:Isopentenyl diphosphate farnesyl cistransferase, EC 2.5.1.-
   Isopentenyldiphosphate + Farnesyldiphosphate → PPi + H+ + trans,trans,cis-Geranylgeranyl diphosphate  (cytosol)
   Genes: AO080_RS11635
Subsystem: rubber biosynthesis

1. (R)-2,3-Dihydroxy-3-methylpentanoate hydro-lyase, EC 4.2.1.9
   2,3-Dihydroxy-3-methylvalerate → H2O + 3MOP  (cytosol)
   Genes: AO080_RS02420
2. acetyl-CoA:3-methyl-2-oxobutanoate C-acetyltransferase (thioester-hydrolysing, carboxymethyl-forming), EC 2.3.3.13, 4.1.3.12
   H2O + Acetyl-CoA + 3-Methyl-2-oxobutanoate → CoA + H+ + 2-Isopropylmalate  (cytosol)
Subsystem: Valine, leucine and isoleucine biosynthesis

1. rxn11040, EC 1.1.1.343, 1.1.1.44
   NAD + 6-Phospho-D-gluconate ⇌ NADH + CO2 + D-Ribulose5-phosphate  (cytosol)
   Genes: AO080_RS01455 and AO080_RS00820
Subsystem: heterolactic fermentation

1. F(1)-ATPase, EC 3.6.3.14, 7.1.2.2
   ADP [cytosol] + Phosphate [cytosol] + 4 H+ [extracellular space] ⇌ H2O [cytosol] + ATP [cytosol] + 3 H+ [cytosol]
   Genes: AO080_RS03420 and AO080_RS03430 and AO080_RS03425 and AO080_RS03415 and AO080_RS03410
Subsystem: ATP biosynthesis

1. 6-phospho-beta-glucosidase
   H2O + Salicin-6P → D-glucose-6-phosphate + Saligenin  (cytosol)
   Genes: AO080_RS01340 and AO080_RS11490 and AO080_RS02190 and AO080_RS06330 and AO080_RS06345 and AO080_RS01335 and AO080_RS08415
Subsystem: Carbohydrates and related molecules

1. D-fructose-6-phosphate D-erythrose-4-phosphate-lyase (adding phosphate; acetyl-phosphate-forming), EC 4.1.2.22
   Phosphate + D-fructose-6-phosphate → H2O + Acetylphosphate + D-Erythrose4-phosphate  (cytosol)
   Genes: AO080_RS03120
Subsystem: Carbon fixation in photosynthetic organisms

1. (S)-malate hydro-lyase (fumarate-forming), EC 4.2.1.2
   L-Malate ⇌ H2O + Fumarate  (cytosol)
   Genes: AO080_RS03890
2. Succinate:CoA ligase (ADP-forming), EC 6.2.1.5
   ATP + CoA + Succinate → ADP + Phosphate + Succinyl-CoA  (cytosol)
Subsystem: Citrate cycle (TCA cycle)

1. D-lactate dehydrogenase, EC 1.1.-.-, 1.1.2.4, 1.1.5.-
   D-Lactate + Ubiquinone-8 → Pyruvate + Ubiquinol-8  (cytosol)
   Genes: AO080_RS04150 and AO080_RS01315
Subsystem: superpathway of methylglyoxal degradation

1. dihydronicotinamide adenine dinucleotide-coenzyme Q reductase, EC 1.6.5.2, 1.6.5.3, 1.6.5.9
   NADH + H+ + Ubiquinone-8 → NAD + Ubiquinol-8  (cytosol)
   Genes: AO080_RS07750 and AO080_RS10120 and AO080_RS06405
2. fumarate reductase complex (i.e. FRD, involved in anaerobic respiration, repressed in aerobic respiration), EC 1.3.5.1, 1.3.99.1
   Succinate + Ubiquinone-8 ⇌ Fumarate + Ubiquinol-8  (cytosol)
   Genes: AO080_RS03895
Subsystem: aerobic respiration I (cytochrome c)

1. geranylgeranyl-diphosphate:isopentenyl-diphosphate transtransferase, EC 2.5.1.81
   Isopentenyldiphosphate + Geranylgeranyl diphosphate → PPi + H+ + pendp  (cytosol)
   Genes: AO080_RS03680
Subsystem: ophiobolin F biosynthesis

1. PPTT, EC 2.5.1.-, 2.5.1.33
   Isopentenyldiphosphate + pendp → PPi + H+ + all-trans-Hexaprenyl diphosphate  (cytosol)
   Genes: AO080_RS03680
Subsystem: Quinone Biosynthesis

1. ATP:glycerol 3-phosphotransferase, EC 2.7.1.30
   ATP + Glycerol ⇌ ADP + H+ + Glycerol-3-phosphate  (cytosol)
   Genes: AO080_RS06230 and AO080_RS00775
2. Glycerol:NAD+ oxidoreductase, EC 1.1.1.-, 1.1.1.1, 1.1.1.21
   NAD + Glycerol ⇌ NADH + H+ + D-Glyceraldehyde  (cytosol)
   Genes: AO080_RS07645 and AO080_RS00785 and AO080_RS03230 and AO080_RS10190
Subsystem: Glycerolipid metabolism

1. acyl-coenzyme A ligase, EC 6.2.1.3
   ATP + CoA + ocdca → PPi + AMP + H+ + strcoa  (cytosol)
   Genes: AO080_RS11120
2. acyl-coenzyme A ligase, EC 6.2.1.3
   ATP + CoA + Myristic acid → PPi + AMP + H+ + Myristoyl-CoA  (cytosol)
   Genes: AO080_RS11120
Subsystem: long-chain fatty acid activation

1. Succinate:(acceptor) oxidoreductase, EC 1.3.99.1
   Fumarate + FADH2 → FAD + Succinate + H+  (cytosol)
   Genes: AO080_RS03895
Subsystem: Carbon fixation pathways in prokaryotes

1. potassium transport out via proton antiport, EC 2.A.37.-.-
   H+ [extracellular space] + K+ [cytosol] ⇌ H+ [cytosol] + K+ [extracellular space]
   Genes: AO080_RS02045 or AO080_RS01995
Subsystem: Channel-type facilitator

1. adenylate kinase (Inorganic triphosphate)
   AMP + Triphosphate ⇌ ADP + PPi  (cytosol)
   Genes: AO080_RS03790
Subsystem: Nucleotide Metabolism

1. D-arabino-hex-3-ulose-6-phosphate isomerase, EC 5.3.1.27
   D-arabino-6-Phospho-hex-3-ulose ⇌ D-fructose-6-phosphate  (cytosol)
   Genes: AO080_RS07990 and AO080_RS11050
Subsystem: Methane metabolism

1. (S)-dihydroorotate:quinone oxidoreductase, EC 1.3.3.1, 1.3.5.2
   S-Dihydroorotate + Ubiquinone-8 → Orotate + Ubiquinol-8  (cytosol)
   Genes: AO080_RS10390
Subsystem: superpathway of histidine, purine, and pyrimidine biosynthesis

1. D-glucose-6-phosphate:NADP+ 1-oxidoreductase, EC 1.1.1.363, 1.1.1.49
   NADP + D-glucose-6-phosphate ⇌ NADPH + H+ + 6-phospho-D-glucono-1-5-lactone  (cytosol)
   Genes: AO080_RS00770
Subsystem: pentose phosphate pathway (oxidative branch) I

1. cellobiose transport via PEP:Pyr PTS
   Phosphoenolpyruvate [cytosol] + CELB [extracellular space] ⇌ Pyruvate [cytosol] + cellobiose 6-phoshate [cytosol]
   Genes: (AO080_RS01640 and AO080_RS01330 and AO080_RS06350 and AO080_RS06340 and AO080_RS01345) or (AO080_RS01350 and AO080_RS06335)
Subsystem: Transport, periplasmatic

1. fatty-acid--CoA ligase (octadecenoate)
   ATP + CoA + octadecenoate → PPi + AMP + Octadecenoyl-CoA  (cytosol)
   Genes: AO080_RS11120
Subsystem: Fatty acid activation

1. stearoyl-CoA desaturase (n-C18:0CoA -> n-C18:1CoA)
   2 H2O + NADP + Octadecenoyl-CoA → NADPH + O2 + 2 H+ + strcoa  (cytosol)
Subsystem: Fatty Acid Metabolism

1. ketol-acid reductoisomerase (2-Acetolactate), EC 1.1.1.86
   NADPH + H+ + 2-Aceto-2-hydroxybutanoate → NADP + 2,3-Dihydroxy-3-methylvalerate  (cytosol)
Subsystem: superpathway of branched chain amino acid biosynthesis

1. diaminopimelate dehydrogenase
   NADPH + NH3 + 2 H+ + tetrahydrodipicolinate → NADP + meso-2,6-Diaminopimelate  (cytosol)
Subsystem: Threonine and Lysine Metabolism

1. 5-Dehydro-4-deoxy-D-glucarate tartronate-semialdehyde-lyase, EC 4.1.2.20
   Pyruvate + Tartronate semialdehyde → 5-Dehydro-4-deoxy-D-glucarate  (cytosol)
2. 5-Dehydro-4-deoxy-D-glucarate hydro-lyase (decarboxylating), EC 4.2.1.41
   H+ + 5-Dehydro-4-deoxy-D-glucarate → H2O + CO2 + 2,5-Dioxopentanoate  (cytosol)
Subsystem: Ascorbate and aldarate metabolism

1. UDP-N-acetyl-D-mannosamine:N-acetyl-beta-D-glucosaminyldiphosphoundecaprenol beta-1,4-N-acetylmannosaminyltransferase, EC 2.4.1.187
   UDP-N-acetyl-D-mannosamine + Undecaprenyl diphospho N-acetyl-glucosamine → UDP + N-Acetyl-beta-D-mannosaminyl-1,4-N-acetyl-D- glucosaminyldiphosphoundecaprenol  (cytosol)
Subsystem: poly(ribitol phosphate) wall teichoic acid biosynthesis I (B. subtilis)

1. rxn07760, EC 1.13.12.-
   H2O + NADP + Formaldehyde + XAN → NADPH + O2 + H+ + 1-Methylxanthine  (cytosol)
2. rxn07766, EC 1.13.12.-
   H2O + NADP + Formaldehyde + 1-Methylxanthine → NADPH + O2 + H+ + Theophylline  (cytosol)
Subsystem: Caffeine metabolism

1. UDP-N-acetyl-D-glucosamine:undecaprenyl-phosphate N-acetyl-D-glucosamine phosphotransferase, EC 2.7.8.33
   UDP-N-acetylglucosamine + Undecaprenylphosphate → UMP + Undecaprenyl diphospho N-acetyl-glucosamine  (cytosol)
Subsystem: enterobacterial common antigen biosynthesis

1. carbonate hydro-lyase (carbon-dioxide-forming), EC 4.2.1.1
   H2O + CO2 → H+ + H2CO3  (cytosol)
Subsystem: Nitrogen metabolism

1. L-Aspartate-4-semialdehyde hydro-lyase (adding pyruvate and cyclizing), EC 4.2.1.52
   Pyruvate + L-Aspartate4-semialdehyde → 2 H2O + H+ + Dihydrodipicolinate  (cytosol)
Subsystem: L-lysine biosynthesis I

1. L-Serine hydro-lyase (adding homocysteine), EC 4.2.1.22
   H2O + Cystathionine → L-Serine + Homocysteine  (cytosol)
Subsystem: Methionine Metabolism